Lactobacillus pobuzihii E100301 (Tjmoutinho/Lactobacillus): Folate biosynthesis
Organism: Ligilactobacillus pobuzihii E100301 = KCTC 13174
6 reactions and 2 genes.
The model file names no subsystems; reactions are grouped by the subsystem or pathway that their identifiers have in BiGG, VMH, KEGG or MetaCyc, so a group may be only a fragment of its pathway.

1. GTP 8,9-hydrolase, EC 3.5.4.16
   H2O + GTP => Formamidopyrimidine nucleoside triphosphate  (cytosol)
   Genes: 1242253_._3_._peg_._1998

2. formamidopyrimidine nucleoside triphosphate amidohydrolase, EC 3.5.4.16
   H2O + Formamidopyrimidine nucleoside triphosphate <=> Formate + H+ + 2,5-Diaminopyrimidine nucleoside triphosphate  (cytosol)
   Genes: 1242253_._3_._peg_._1998

3. 2,5-Diaminopyrimidine nucleoside triphosphate mutase, EC 3.5.4.16
   2,5-Diaminopyrimidine nucleoside triphosphate <=> 2,5-Diamino-6-(5'-triphosphoryl-3',4'-trihydroxy-2'-oxopentyl)- amino-4-oxopyrimidine  (cytosol)
   Genes: 1242253_._3_._peg_._1998

4. 2-Amino-4-hydroxy-6-(erythro-1,2,3-trihydroxypropyl) dihydropteridine triphosphate hydrolase, EC 3.5.4.16
   2,5-Diamino-6-(5'-triphosphoryl-3',4'-trihydroxy-2'-oxopentyl)- amino-4-oxopyrimidine => H2O + 7,8-Dihydroneopterin 3'-triphosphate  (cytosol)
   Genes: 1242253_._3_._peg_._1998

5. 7,8-dihydropteroate:L-glutamate ligase (ADP-forming), EC 6.3.2.12, 6.3.2.17
   ATP + L-Glutamate + Dihydropteroate => ADP + Phosphate + H+ + Dihydrofolate  (cytosol)
   Genes: 1242253_._3_._peg_._1442 and 1242253_._3_._peg_._1442

6. Tetrahydrofolate:L-glutamate gamma-ligase (ADP-forming), EC 6.3.2.17
   ATP + L-Glutamate + Tetrahydrofolate => ADP + Phosphate + H+ + THF-L-glutamate  (cytosol)
   Genes: 1242253_._3_._peg_._1442 and 1242253_._3_._peg_._1442